bacteriochlorophyll b biosynthesis in an organism or community that the file does not name
Subsystem of Generated from BioCyc Pathway/Genome Database (bernardnguyen/RetSynth), a genome-scale metabolic model of an organism or community that the file does not name. It holds 7 reactions and 7 genes.

1. RXN-17477, EC 1.3.7.14
   3,8-divinyl chlorophyllide a + ATP + 2 a reduced ferredoxin [iron-sulfur] cluster + H2O + H+ -> bacteriochlorophyllide g + ADP + 2 an oxidized ferredoxin [iron-sulfur] cluster + phosphate  (CCO-CYTOSOL)
   Genes: BV133_736 and BV133_734 and BV133_733

2. RXN-17478, EC 4.2.1.165
   bacteriochlorophyllide g + H2O -> 3-deacetyl-3-(1-hydroxyethyl)-bacteriochlorophyllide g  (CCO-CYTOSOL)
   Genes: BV133_769

3. RXN-17479, EC 1.1.1.396
   3-deacetyl-3-(1-hydroxyethyl)-bacteriochlorophyllide g + NAD+ -> bacteriochlorophyllide b + NADH + H+  (CCO-CYTOSOL)
   Genes: BV133_737

4. RXN-17480
   bacteriochlorophyllide b + geranylgeranyl diphosphate + H+ -> geranylgeranyl bacteriochlorophyll b + diphosphate  (CCO-CYTOSOL)
   Genes: BV133_772

5. RXN-17481
   geranylgeranyl bacteriochlorophyll b + NADPH + H+ -> dihydrogeranylgeranyl bacteriochlorophyll b + NADP+  (CCO-CYTOSOL)
   Genes: BV133_774

6. RXN-17484
   dihydrogeranylgeranyl bacteriochlorophyll b + NADPH + H+ -> tetrahydrogeranylgeranyl bacteriochlorophyll b + NADP+  (CCO-CYTOSOL)
   Genes: BV133_774

7. RXN-17482
   tetrahydrogeranylgeranyl bacteriochlorophyll b + NADPH + H+ -> bacteriochlorophyll b + NADP+  (CCO-CYTOSOL)
   Genes: BV133_774